allWorkspace (diCenzo-Lab/011_2023_Soybean_FBA): bja00480
Organism: an organism or community that the file does not name
4 reactions and 4 genes.
The model file names no subsystems; reactions are grouped by the subsystem or pathway that their identifiers have in BiGG, VMH, KEGG or MetaCyc, so a group may be only a fragment of its pathway.

- Bacteroid_atp + Bacteroid cys L + Bacteroid glu L -> Bacteroid_adp + Bacteroid_glucys + Bacteroid_h + Bacteroid_pi in the cytosol. Bacteroid_GLUCYS, encoded by Bacteroid_blr1164.
- Bacteroid_atp + Bacteroid_glucys + Bacteroid_gly -> Bacteroid_adp + Bacteroid_gthrd + Bacteroid_h + Bacteroid_pi in the cytosol. Bacteroid_GTHS, encoded by Bacteroid_bll0668.
- 2 Bacteroid_gthrd + Bacteroid_h2o2 -> Bacteroid_gthox + 2 Bacteroid_h2o in the cytosol. Bacteroid_GTHP, encoded by Bacteroid_bll4149.
- Bacteroid_icit + Bacteroid_nadp <-> Bacteroid_akg + Bacteroid_co2 + Bacteroid_nadph in the cytosol. Bacteroid_ICDHyr, encoded by Bacteroid_blr5747.